GCA_000018045.1 (dienerlab/2026_strain_course): tunicamycin biosynthesis
Organism: an organism or community that the file does not name
30 reactions and 9 genes.

1. NAD+ phosphohydrolase, EC 3.6.1.22
   H2O + NAD => 2 H+ + AMP + Nicotinamide ribonucleotide  (cytosol)
   Genes: CP000822_1_2489 or CP000822_1_3865 or CP000822_1_4232

2. Nicotinamide ribonucleotide phosphohydrolase, EC 3.1.3.5
   H2O + Nicotinamide ribonucleotide => Phosphate + N-Ribosylnicotinamide  (cytosol)
   Genes: CP000822_1_2057 or CP000822_1_2211 or CP000822_1_2316 or CP000822_1_2848 or CP000822_1_3421 or CP000822_1_4003

3. FAD nucleotidohydrolase, EC 3.6.1.23, 3.6.1.9
   H2O + FAD => 2 H+ + AMP + FMN  (cytosol)
   Genes: CP000822_1_3865 or CP000822_1_4232

4. Adenosine 5'-monophosphate phosphohydrolase, EC 3.1.3.5
   H2O + AMP => Phosphate + Adenosine  (cytosol)
   Genes: CP000822_1_2057 or CP000822_1_2211 or CP000822_1_2316 or CP000822_1_2848 or CP000822_1_3421 or CP000822_1_4003

5. UDP-glucose glucophosphohydrolase, EC 3.6.1.23, 3.6.1.9
   H2O + UDP-glucose => 2 H+ + UMP + Glucose-1-phosphate  (cytosol)
   Genes: CP000822_1_3865 or CP000822_1_4232

6. Uridine 5'-monophosphate phosphohydrolase, EC 3.1.3.5
   H2O + UMP => Phosphate + Uridine  (cytosol)
   Genes: CP000822_1_2057 or CP000822_1_2211 or CP000822_1_2316 or CP000822_1_2848 or CP000822_1_3421 or CP000822_1_4003

7. GTP diphosphohydrolase (diphosphate-forming), EC 3.6.1.23, 3.6.1.9
   H2O + GTP => PPi + 2 H+ + GMP  (cytosol)
   Genes: CP000822_1_3865 or CP000822_1_4232

8. Guanosine 5'-monophosphate phosphohydrolase, EC 3.1.3.5
   H2O + GMP => Phosphate + Guanosine  (cytosol)
   Genes: CP000822_1_2057 or CP000822_1_2211 or CP000822_1_2316 or CP000822_1_2848 or CP000822_1_3421 or CP000822_1_4003

9. 3'-phosphoadenylyl-sulfate sulfohydrolase, EC 3.6.1.23, 3.6.1.9
   H2O + 3-phosphoadenylylsulfate => 2 H+ + Adenosine 3-5-bisphosphate + Sulfate  (cytosol)
   Genes: CP000822_1_3865 or CP000822_1_4232

10. Cytidine-5'-monophosphate phosphohydrolase, EC 3.1.3.5
   H2O + CMP => Phosphate + Cytidine  (cytosol)
   Genes: CP000822_1_2057 or CP000822_1_2211 or CP000822_1_2316 or CP000822_1_2848 or CP000822_1_3421 or CP000822_1_4003

11. Uridine triphosphate pyrophosphohydrolase, EC 3.6.1.23, 3.6.1.9
   H2O + UTP => PPi + 2 H+ + UMP  (cytosol)
   Genes: CP000822_1_3865 or CP000822_1_4232

12. Inosine 5'-triphosphate pyrophosphohydrolase, EC 3.6.1.23, 3.6.1.9
   H2O + ITP => PPi + 2 H+ + IMP  (cytosol)
   Genes: CP000822_1_3865 or CP000822_1_4232

13. Inosine 5'-monophosphate phosphohydrolase, EC 3.1.3.5
   H2O + IMP => Phosphate + Inosine  (cytosol)
   Genes: CP000822_1_2057 or CP000822_1_2211 or CP000822_1_2316 or CP000822_1_2848 or CP000822_1_3421 or CP000822_1_4003

14. Thymidylate 5'-phosphohydrolase, EC 3.1.3.5
   H2O + dTMP => Phosphate + Thymidine  (cytosol)
   Genes: CP000822_1_2057 or CP000822_1_2211 or CP000822_1_2316 or CP000822_1_2848 or CP000822_1_3421 or CP000822_1_4003

15. 2'-Deoxycytidine 5'-monophosphate phosphohydrolase, EC 3.1.3.5
   H2O + dCMP => Phosphate + Deoxycytidine  (cytosol)
   Genes: CP000822_1_2057 or CP000822_1_2211 or CP000822_1_2316 or CP000822_1_2848 or CP000822_1_3421 or CP000822_1_4003

16. 2'-Deoxyguanosine 5'-triphosphate diphosphohydrolase, EC 3.6.1.23, 3.6.1.9
   H2O + dGTP => PPi + 2 H+ + dGMP  (cytosol)
   Genes: CP000822_1_3865 or CP000822_1_4232

17. 2'-Deoxyguanosine 5'-monophosphate phosphohydrolase, EC 3.1.3.5
   H2O + dGMP => Phosphate + Deoxyguanosine  (cytosol)
   Genes: CP000822_1_2057 or CP000822_1_2211 or CP000822_1_2316 or CP000822_1_2848 or CP000822_1_3421 or CP000822_1_4003

18. 2'-Deoxyadenosine 5'-monophosphate phosphohydrolase, EC 3.1.3.5
   H2O + dAMP => Phosphate + Deoxyadenosine  (cytosol)
   Genes: CP000822_1_2057 or CP000822_1_2211 or CP000822_1_2316 or CP000822_1_2848 or CP000822_1_3421 or CP000822_1_4003

19. dUTP nucleotidohydrolase, EC 3.6.1.23, 3.6.1.9
   H2O + dUTP => PPi + 2 H+ + dUMP  (cytosol)
   Genes: CP000822_1_3865 or CP000822_1_4232

20. 2'-Deoxyuridine 5'-monophosphate phosphohydrolase, EC 3.1.3.5
   H2O + dUMP => Phosphate + Deoxyuridine  (cytosol)
   Genes: CP000822_1_2057 or CP000822_1_2211 or CP000822_1_2316 or CP000822_1_2848 or CP000822_1_3421 or CP000822_1_4003

21. XTP pyrophosphohydrolase, EC 3.6.1.23, 3.6.1.9
   H2O + XTP => PPi + 2 H+ + XMP  (cytosol)
   Genes: CP000822_1_3865 or CP000822_1_4232

22. Xanthosine 5'-phosphate phosphohydrolase, EC 3.1.3.5
   H2O + XMP => Phosphate + Xanthosine  (cytosol)
   Genes: CP000822_1_2057 or CP000822_1_2211 or CP000822_1_2316 or CP000822_1_2848 or CP000822_1_3421 or CP000822_1_4003

23. Deamino-NAD+ nucleotidohydrolase, EC 3.6.1.22
   H2O + Deamido-NAD => 2 H+ + AMP + Nicotinate ribonucleotide  (cytosol)
   Genes: CP000822_1_2489 or CP000822_1_3865 or CP000822_1_4232

24. Nicotinate D-ribonucleotide phosphohydrolase, EC 3.1.3.5
   H2O + Nicotinate ribonucleotide => Phosphate + Nicotinate D-ribonucleoside  (cytosol)
   Genes: CP000822_1_2057 or CP000822_1_2211 or CP000822_1_2316 or CP000822_1_2848 or CP000822_1_3421 or CP000822_1_4003

25. Dephospho-CoA nucleotidohydrolase, EC 3.6.1.23, 3.6.1.9
   H2O + Dephospho-CoA => 2 H+ + AMP + Phosphopantetheine  (cytosol)
   Genes: CP000822_1_3865 or CP000822_1_4232

26. 2'-Deoxyinosine-5'-triphosphate pyrophosphohydrolase, EC 3.6.1.23, 3.6.1.9
   H2O + dITP => PPi + 2 H+ + dIMP  (cytosol)
   Genes: CP000822_1_3865 or CP000822_1_4232

27. 5'-nucleotidase (dIMP), EC 3.1.3.5
   H2O + dIMP => Phosphate + Deoxyinosine  (cytosol)
   Genes: CP000822_1_2057 or CP000822_1_2211 or CP000822_1_2316 or CP000822_1_2848 or CP000822_1_3421 or CP000822_1_4003

28. 5'-ribonucleotide phosphohydrolase, EC 3.1.3.5
   H2O + 5'-Ribonucleotide => Phosphate + H+ + Ribonucleoside  (cytosol)
   Genes: CP000822_1_2057 or CP000822_1_2211 or CP000822_1_2316 or CP000822_1_2848 or CP000822_1_3421 or CP000822_1_4003

29. Dinucleotide nucleotidohydrolase, EC 3.6.1.23, 3.6.1.9
   H2O + Dinucleotide => 2 Mononucleotide  (cytosol)
   Genes: CP000822_1_3865 or CP000822_1_4232

30. inosine triphosphate pyrophosphatase, EC 3.6.1.23, 3.6.1.9
   H2O + 6-Thioinosine-5'-triphosphate => PPi + H+ + 6-Thioinosine 5'-monophosphate  (cytosol)
   Genes: CP000822_1_3865 or CP000822_1_4232

Genes: CP000822_1_2489, CP000822_1_3865, CP000822_1_4232, CP000822_1_2057, CP000822_1_2211, CP000822_1_2316, CP000822_1_2848, CP000822_1_3421, CP000822_1_4003